Gut microbiome atlas model msp_0668: Tyrosine metabolism
Organism: Coprococcus sp. CAG:782 (metagenomic species pangenome msp_0668)
3 reactions.
The model file names no subsystems; reactions are grouped by the subsystem or pathway that their identifiers have in BiGG, VMH, KEGG or MetaCyc, so a group may be only a fragment of its pathway.

1. 4-Hydroxyphenylacetate:CoA ligase (AMP-forming), EC 6.2.1.30, 6.2.1.-
   ATP + CoA + H+ + 4-Hydroxyphenylacetate → PPi + AMP + 4-Hydroxyphenylacetyl-CoA  (cytosol)

2. 5-carboxymethyl-2-hydroxymuconic-semialdehyde:NAD+ oxidoreductase, EC 1.2.1.45, 1.2.1.60
   H2O + NAD + 5-Carboxymethyl-2-hydroxymuconic semialdehyde → NADH + 2 H+ + 5-Carboxymethyl-2-hydroxymuconate  (cytosol)

3. 5-Carboxymethyl-2-hydroxymuconic-semialdehyde:NADP+ oxidoreductase, EC 1.2.1.45
   H2O + NADP + 5-Carboxymethyl-2-hydroxymuconic semialdehyde → NADPH + 2 H+ + 5-Carboxymethyl-2-hydroxymuconate  (cytosol)